AGORA2 Staphylococcus aureus subsp aureus M876, a genome-scale metabolic model of Staphylococcus aureus subsp aureus M876: subsystems with one or two reactions

Polycyclic aromatic hydrocarbon degradation
1. Salicylate hydroxylase (EC 1.14.13.1)
   1-Hydroxy-2-naphthoate + 2 proton + Nicotinamide adenine dinucleotide - reduced + O2 -> 1,2-Naphthalenediol + Carbon dioxide + Water + Nicotinamide adenine dinucleotide  (cytosol)
   Genes: SAEG_RS05180
2. salicylate,NADH:oxygen oxidoreductase (1-hydroxylating, decarboxylating), EC 1.14.13.1
   proton + Nicotinamide adenine dinucleotide - reduced + O2 + Salicylic acid, o-Hydroxybenzoic acid -> Catechol + Carbon dioxide + Water + Nicotinamide adenine dinucleotide  (cytosol)
   Genes: SAEG_RS05180

Benzoate degradation
1. 4-oxalocrotonate tautomerase, EC 5.3.2.6
   2-Hydroxymuconate <-> 4-Oxalocrotonate  (cytosol)
   Genes: SAEG_RS13110

Vitamin B6 metabolism
1. 4-Hydroxy-L-threonine synthase, EC 4.2.3.1
   Water + O-Phospho-4-hydroxy-L-threonine -> 4-Hydroxy-L-threonine + hydrogenphosphate  (cytosol)
   Genes: SAEG_RS12950
2. Pyridoxine biosynthesis glutamine amidotransferase, EC 2.4.2.-
   Glyceraldehyde 3-phosphate + L-glutamine + D-ribulose 5-phosphate(2-) -> L-glutamate + 3 Water + proton + hydrogenphosphate + Pyridoxal 5-phosphate  (cytosol)
   Genes: SAEG_RS09265 or SAEG_RS09260

Aminobenzoate degradation
1. 4-Nitrophenyl phosphate phosphohydrolase, EC 3.1.3.1, 3.1.3.2, 3.1.3.41
   4-nitrophenyl phosphate(2-) + Water -> proton + hydrogenphosphate + 4-Hydroxynitrobenzene, p-Nitrophenol  (cytosol)
   Genes: SAEG_RS06725
2. Acylamide aminohydrolase, EC 3.5.1.4
   Benzamide + Water -> benzoate + Ammonium  (cytosol)
   Genes: SAEG_RS16830

Methane metabolism
1. D-arabino-3-Hexulose 6-phosphate formaldehyde-lyase, EC 4.1.2.43
   formaldehyde + D-ribulose 5-phosphate(2-) <-> D-arabino-6-Phospho-hex-3-ulose  (cytosol)
   Genes: SAEG_RS09515
2. 6-phospho-3-hexuloisomerase, EC 5.3.1.27
   D-arabino-6-Phospho-hex-3-ulose <-> D-Fructose 6-phosphate  (cytosol)
   Genes: SAEG_RS09520

Oxidative phosphorylation
1. Cytochrome Cbb3 oxidase (Ubiquinol), EC 1.10.3.10
   4 proton [cytosol] + 0.5 O2 [cytosol] + Ubiquinol-8 [cytosol] -> Water [cytosol] + 4 proton [extracellular space] + Ubiquinone-8 [cytosol]
   Genes: 585158.3.1493_10.peg or 585158.3.1494_9.peg or 585158.3.1495_11.peg or 585158.3.1496_12.peg
2. Inorganic Diphosphatase, EC 3.6.1.1
   Water + Diphosphate -> proton + 2 hydrogenphosphate  (cytosol)
   Genes: SAEG_RS16365

tRNA Charging
1. glutamyl-tRNA reductase, EC 1.2.1.70
   L-Glutamyl-tRNA(Glu) + proton + Nicotinamide adenine dinucleotide phosphate - reduced -> L-Glutamate 1-semialdehyde + Nicotinamide adenine dinucleotide phosphate + tRNA (Glu)  (cytosol)
   Genes: SAEG_RS14890
2. Glutamyl-tRNA synthetase, EC 6.1.1.17
   ATP + L-glutamate + tRNA (Glu) -> AMP + L-Glutamyl-tRNA(Glu) + Diphosphate  (cytosol)
   Genes: SAEG_RS09305

Miscellaneous
1. Carboxylic Acid Dissociation, EC 4.2.1.1
   Carbon dioxide + Water <-> proton + Bicarbonate  (cytosol)

Selenoamino acid metabolism
1. Cystathionine Gamma-Lyase, EC 4.4.1.1
   Water + selenomethionine <-> 2-Oxobutanoate + Methaneselenol + Ammonium  (cytosol)
   Genes: 585158.3.199.peg

Biosynthesis of siderophore group nonribosomal peptides
1. isochorismatase, EC 3.3.2.1
   Water + Isochorismate -> 2,3-Dihydro-2,3-dihydroxybenzoate + Pyruvate  (cytosol)
   Genes: SAEG_RS06815

Nitrogen metabolism
1. nitric oxide dioxygenase, EC 1.14.12.17
   Nicotinamide adenine dinucleotide - reduced + 2 Nitric oxide + 2 O2 -> proton + Nicotinamide adenine dinucleotide + 2 Nitrate  (cytosol)
   Genes: 585158.3.963_88.peg
2. nitric oxide dioxygenase, EC 1.14.12.17
   Nicotinamide adenine dinucleotide phosphate - reduced + 2 Nitric oxide + 2 O2 -> proton + Nicotinamide adenine dinucleotide phosphate + 2 Nitrate  (cytosol)
   Genes: 585158.3.963_88.peg

Lipoate metabolism
1. RE1944, EC 2.3.1.65
   ATP + Lipoate <-> lipoyl-AMP(1-) + Diphosphate  (cytosol)
   Genes: SAEG_RS08460 or SAEG_RS11435

Sulfur metabolism
1. sulfite reductase (NADPH2), EC 1.8.1.2
   5 proton + 3 Nicotinamide adenine dinucleotide phosphate - reduced + Sulfite -> 3 Water + Hydrogen sulfide + 3 Nicotinamide adenine dinucleotide phosphate  (cytosol)
   Genes: 585158.3.675_15.peg or 585158.3.676_15.peg
2. Thioredoxin reductase (EC 1.8.1.9)
   proton + Nicotinamide adenine dinucleotide phosphate - reduced + Oxidized thioredoxin <-> Nicotinamide adenine dinucleotide phosphate + Reduced thioredoxin  (cytosol)
   Genes: SAEG_RS13665 or SAEG_RS05530 or SAEG_RS10480

Others
1. Peptide-methionine thioredoxin-disulfide S-oxidoreductase
   Water + Peptide-L-methionine + Oxidized thioredoxin <-> Peptide-L-methionine (R)-S-oxide + Reduced thioredoxin  (cytosol)
   Genes: SAEG_RS0104030